Model Exported from COBRA Toolbox (emilpaulitz/PCM): MetaCyc:TCA cycle variation V (plant)
Organism: an organism or community that the file does not name
6 reactions and 3 genes.

1. 2-oxoglutarate:NAD+ 2-oxidoreductase (CoA-succinylating); (R08549)
   alpha-Ketoglutarate, 2-Oxoglutarate + CoA + NAD+ => NADH + H+, proton + Succinyl-CoA + CO2, carbon dioxide  (chloroplast)
   Genes: ATCol_0_3G25450
   Note: Evidence and GPR from Uniprot or BRENDA

2. (S)-malate:NAD+ oxidoreductase (reversible) (R00342_REV), EC 1.1.1.37
   NADH + Oxaloacetate + H+, proton => Malate + NAD+  (chloroplast)
   Genes: ATCol_0_3G42020

3. (S)-malate:NAD+ oxidoreductase (R00342), EC 1.1.1.37
   Malate + NAD+ => NADH + Oxaloacetate + H+, proton  (chloroplast)
   Genes: ATCol_0_3G42020

4. acetyl-CoA:oxaloacetate C-acetyltransferase (thioester-hydrolysing) (R00351), EC 2.3.3.1, 2.3.3.3, 2.3.3.5, 2.3.3.16
   H2O, water + [FA0705] CoA 2:0 [Acetyl coenzyme A] + Oxaloacetate => H+, proton + Citrate + CoA  (chloroplast)

5. citrate hydro-lyase (cis-aconitate-forming) (R01325), EC 4.2.1.3
   Citrate => H2O, water + cis-Aconitate  (chloroplast)
   Genes: ATCol_0_2G19020

6. citrate hydro-lyase (cis-aconitate-forming) (reversible) (R01325_REV), EC 4.2.1.3
   H2O, water + cis-Aconitate => Citrate  (chloroplast)
   Genes: ATCol_0_2G19020